Path2Models BMID000000140370: Glycine, serine and threonine metabolism
Organism: Starkeya novella (strain ATCC 8093 / DSM 506 / CCM 1077 / IAM 12100 / NBRC 12443 / NCIB 9113)
42 reactions and 81 genes.
The model assigns no subsystems; reactions are grouped by the KEGG pathway of their KEGG reaction, so a group may be only a fragment of its pathway. Arrows are two-way because the pipeline did not curate directions.

1. ATP:L-aspartate 4-phosphotransferase, EC 2.7.2.4
   ATP + L-aspartate(1-) <-> 4-phosphonato-L-aspartic acid(2-) + ADP  (intracellular)
   Genes: Snov_2723 or MetaCyc_GCS4_774_MONOMER or MetaCyc_GCS4_2756_MONOMER

2. L-Aspartate-4-semialdehyde:NADP+ oxidoreductase (phosphorylating), EC 1.2.1.11
   H(+) + 4-phosphonato-L-aspartic acid(2-) + NADPH <-> L-aspartate 4-semialdehyde + NADP(+) + phosphate  (intracellular)
   Genes: Snov_2825 or MetaCyc_GCS4_2858_MONOMER

3. L-Homoserine:NAD+ oxidoreductase, EC 1.1.1.3
   H(+) + NADH(2-) + L-aspartate 4-semialdehyde <-> L-homoserine zwitterion + NAD(+)  (intracellular)
   Genes: Snov_1365

4. ATP:L-homoserine O-phosphotransferase, EC 2.7.1.39
   H(+) + O-phosphonato-L-homoserine(2-) + ADP <-> ATP + L-homoserine zwitterion  (intracellular)
   Genes: Snov_3087 or MetaCyc_GCS4_3121_MONOMER

5. L-homoserine:NADP+ oxidoreductase, EC 1.1.1.3
   H(+) + L-aspartate 4-semialdehyde + NADPH <-> L-homoserine zwitterion + NADP(+)  (intracellular)
   Genes: Snov_1365 or MetaCyc_GCS4_1376_MONOMER

6. p-Cumic alcohol:NADP+ oxidoreductase, EC 1.2.1.8
   H2O + betaine aldehyde + NADP(+) <-> 2 H(+) + betaine + NADPH  (intracellular)
   Genes: Snov_3030

7. p-cumic alcohol:NAD+ oxidoreductase, EC 1.2.1.3, 1.2.1.8
   H2O + betaine aldehyde + NAD(+) <-> 2 H(+) + NADH(2-) + betaine  (intracellular)
   Genes: Snov_3030 or MetaCyc_GCS4_2077_MONOMER or MetaCyc_GCS4_3063_MONOMER or MetaCyc_GCS4_4329_MONOMER or MetaCyc_GCS4_4378_MONOMER

8. Trimethylaminoacetate:L-homosysteine S-methyltransferase, EC 2.1.1.5
   homocysteine zwitterion + betaine <-> N,N-dimethylglycine zwitterion + L-methionine zwitterion  (intracellular)
   Genes: Snov_2320

9. 3-Phospho-D-glycerate:NAD+ 2-oxidoreductase, EC 1.1.1.95
   H(+) + NADH(2-) + 3-phospho-hydroxypyruvate <-> 3-phospho-D-glycerate + NAD(+)  (intracellular)
   Genes: Snov_0173 or Snov_3003 or MetaCyc_GCS4_3036_MONOMER

10. 2-Phospho-D-glycerate 2,3-phosphomutase, EC 5.4.2.1, 5.4.2.4
   3-phospho-D-glycerate <-> 2-phospho-D-glycerate  (intracellular)
   Genes: Snov_0264 or Snov_0324 or MetaCyc_GCS4_267_MONOMER or MetaCyc_GCS4_330_MONOMER

11. ATP:(R)-glycerate 2-phosphotransferase, EC 2.7.1.165, 2.7.1.31
   H(+) + 2-phospho-D-glycerate + ADP <-> D-glycerate + ATP  (intracellular)
   Genes: MetaCyc_GCS4_3142_MONOMER

12. D-Glycerate:NAD+ 2-oxidoreductase, EC 1.1.1.26, 1.1.1.29, 1.1.1.79, 1.1.1.81
   H(+) + NADH(2-) + 3-hydroxypyruvate <-> D-glycerate + NAD(+)  (intracellular)
   Genes: Snov_3108 or Snov_4156 or Snov_0241

13. D-Glycerate:NADP+ 2-oxidoreductase, EC 1.1.1.79, 1.1.1.81, 1.1.1.92
   H(+) + 3-hydroxypyruvate + NADPH <-> D-glycerate + NADP(+)  (intracellular)
   Genes: Snov_3108 or Snov_4156 or Snov_0241 or MetaCyc_GCS4_3142_MONOMER

14. ATP:(R)-glycerate 3-phosphotransferase, EC 2.7.1.31
   H(+) + 3-phospho-D-glycerate + ADP <-> D-glycerate + ATP  (intracellular)

15. R08558, EC 1.1.1.-, 1.1.1.1
   H(+) + betaine aldehyde + NADPH <-> NADP(+) + choline  (intracellular)
   Genes: Snov_0522 or Snov_3029

16. choline:acceptor 1-oxidoreductase, EC 1.1.99.1
   choline + an oxidized electron acceptor <-> AH2 + betaine aldehyde  (intracellular)
   Genes: Snov_0522 or Snov_3029 or MetaCyc_GCS4_3062_MONOMER

17. R08557, EC 1.1.1.-, 1.1.1.1, 1.1.99.1
   H(+) + NADH(2-) + betaine aldehyde <-> NAD(+) + choline  (intracellular)
   Genes: Snov_0522 or Snov_3029 or MetaCyc_GCS4_3062_MONOMER

18. dihydrolipoylprotein:NAD+ oxidoreductase, EC 1.8.1.4
   H(+) + NADH(2-) + lipoylprotein <-> dihydrolipoylprotein + NAD(+)  (intracellular)
   Genes: Snov_1791 or Snov_3303

19. S-aminomethyldihydrolipoylprotein:(6S)-tetrahydrofolate aminomethyltransferase (ammonia-forming), EC 2.1.2.10
   NH4(+) + dihydrolipoylprotein + (6R)-5,10-methylenetetrahydrofolate <-> (6S)-5,6,7,8-tetrahydrofolate + S(8)-aminomethyldihydrolipoylprotein  (intracellular)
   Genes: Snov_1652

20. 5,10-Methylenetetrahydrofolate:glycine hydroxymethyltransferase, EC 2.1.2.1
   (6R)-5,10-methylenetetrahydrofolate + H2O + glycine <-> L-serine + (6S)-5,6,7,8-tetrahydrofolate  (intracellular)
   Genes: Snov_1652 or MetaCyc_GCS4_429_MONOMER or MetaCyc_GCS4_1672_MONOMER

21. L-Serine:glyoxylate aminotransferase, EC 2.6.1.45
   L-serine + glyoxylate <-> glycine + 3-hydroxypyruvate  (intracellular)
   Genes: Snov_2530 or Snov_1652 or MetaCyc_GCS4_2562_MONOMER

22. L-Allothreonine acetaldehyde-lyase, EC 4.1.2.48, 4.1.2.49, 4.1.2.5
   glycine + acetaldehyde <-> L-allothreonine zwitterion  (intracellular)
   Genes: Snov_3710

23. sarcosine:oxygen oxidoreductase (demethylating), EC 1.5.3.1
   H2O + sarcosine + dioxygen <-> hydrogen peroxide + glycine + formaldehyde  (intracellular)
   Genes: Snov_0463 or Snov_0464 or Snov_0465 or Snov_0466 or Snov_1227 or Snov_3007 or Snov_3008 or Snov_3009 or Snov_3010 or MetaCyc_GCS4_470_MONOMER or MetaCyc_GCS4_471_MONOMER or MetaCyc_GCS4_473_MONOMER or MetaCyc_GCS4_3040_MONOMER or MetaCyc_GCS4_3041_MONOMER or MetaCyc_GCS4_3042_MONOMER or MetaCyc_GCS4_3043_MONOMER or MetaCyc_GCS4_1238_MONOMER

24. sarcosine:electron-transfer flavoprotein oxidoreductase (demethylating), EC 1.5.8.3
   H2O + Electron-transferring flavoprotein + sarcosine <-> a reduced electron-transfer flavoprotein + glycine + formaldehyde  (intracellular)
   Genes: Snov_0463 or Snov_0464 or Snov_0465 or Snov_0466 or Snov_1227 or Snov_3007 or Snov_3008 or Snov_3009 or Snov_3010

25. L-threonine acetaldehyde-lyase (glycine-forming), EC 4.1.2.48, 4.1.2.5
   glycine + acetaldehyde <-> L-threonine zwitterion  (intracellular)
   Genes: Snov_3710 or MetaCyc_GCS4_3755_MONOMER

26. L-threonine ammonia-lyase (2-oxobutanoate-forming), EC 4.3.1.19
   NH4(+) + 2-oxobutanoate <-> L-threonine zwitterion  (intracellular)
   Genes: Snov_1529 or Snov_1644 or Snov_2113 or Snov_2638 or MetaCyc_GCS4_1664_MONOMER

27. O-phospho-L-homoserine phosphate-lyase (adding water;L-threonine-forming), EC 4.2.3.1, 4.2.99.2
   O-phosphonato-L-homoserine(2-) + H2O <-> L-threonine zwitterion + phosphate  (intracellular)
   Genes: Snov_0592 or MetaCyc_GCS4_600_MONOMER

28. L-threonine:NAD+ oxidoreductase, EC 1.1.1.103
   2 H(+) + NADH(2-) + L-2-amino-3-oxobutanoate <-> L-threonine zwitterion + NAD(+)  (intracellular)
   Genes: MetaCyc_GCS4_1931_MONOMER

29. succinyl-CoA:glycine C-succinyltransferase (decarboxylating), EC 2.3.1.37
   H(+) + glycine + succinyl-CoA(5-) <-> CoA + CO(2) + 5-aminolevulinate  (intracellular)
   Genes: Snov_0094

30. Glycine:2-oxoglutarate aminotransferase, EC 2.6.1.4, 2.6.1.44
   2-oxoglutarate + glycine <-> glyoxylate + L-glutamate  (intracellular)
   Genes: Snov_2530

31. 3-Phosphoserine:2-oxoglutarate aminotransferase, EC 2.6.1.52
   2-oxoglutarate + O-phospho-L-serine <-> 3-phospho-hydroxypyruvate + L-glutamate  (intracellular)
   Genes: Snov_3004 or MetaCyc_GCS4_3037_MONOMER

32. Glycine:ferricytochrome-c oxidoreductase (deaminating), EC 1.4.2.1
   H2O + 2 ferricytochrome c + glycine <-> 2 H(+) + NH4(+) + 2 ferrocytochrome c + glyoxylate  (intracellular)
   Genes: Snov_2530

33. glycine:oxygen oxidoreductase (deaminating), EC 1.4.3.19, 1.4.3.3
   H2O + glycine + dioxygen <-> NH4(+) + hydrogen peroxide + glyoxylate  (intracellular)
   Genes: Snov_2530 or MetaCyc_GCS4_2635_MONOMER

34. L-serine ammonia-lyase, EC 4.2.1.13, 4.3.1.15, 4.3.1.17, 4.3.1.19
   NH4(+) + pyruvate <-> L-serine  (intracellular)
   Genes: Snov_3011 or Snov_1529 or Snov_1644 or Snov_2113 or Snov_2638 or MetaCyc_GCS4_3044_MONOMER

35. L-Serine:pyruvate aminotransferase, EC 2.6.1.51
   pyruvate + L-serine <-> L-alanine zwitterion + 3-hydroxypyruvate  (intracellular)
   Genes: Snov_2530

36. O-phospho-L-serine phosphohydrolase, EC 3.1.3.2, 3.1.3.26, 3.1.3.3, 3.1.3.8
   H2O + O-phospho-L-serine <-> L-serine + phosphate  (intracellular)
   Genes: Snov_3118 or MetaCyc_GCS4_3152_MONOMER

37. CDP-diacylglycerol:L-serine 3-phosphatidyltransferase, EC 2.7.8.8
   H(+) + CMP + 3-sn-phosphatidyl-L-serine <-> a CDP-diacylglycerol + L-serine  (intracellular)
   Genes: Snov_0925 or MetaCyc_GCS4_935_MONOMER

38. L-serine hydro-lyase [adding 1-C-(indol-3-yl)glycerol 3-phosphate; L-tryptophan and glyceraldehyde-3-phosphate-forming], EC 4.2.1.20
   H2O + D-glyceraldehyde 3-phosphate + L-tryptophan zwitterion <-> L-serine + (1S,2R)-1-C-(indol-3-yl)glycerol 3-phosphate(2-)  (intracellular)
   Genes: Snov_3924 or Snov_3925 or MetaCyc_GCS4_3974_MONOMER or MetaCyc_GCS4_3973_MONOMER

39. L-serine hydro-lyase (adding homocysteine; L-cystathionine-forming), EC 4.2.1.22
   H2O + L-cystathionine dizwitterion <-> homocysteine zwitterion + L-serine  (intracellular)
   Genes: MetaCyc_GCS4_304_MONOMER or MetaCyc_GCS4_2029_MONOMER

40. aminoacetone:oxygen oxidoreductase(deaminating), EC 1.4.3.21, 1.4.3.4
   NH4(+) + hydrogen peroxide + methylglyoxal <-> ammonioacetone + H2O + dioxygen  (intracellular)
   Genes: Snov_3093

41. L-cystathionine cysteine-lyase (deaminating; 2-oxobutanoate-forming), EC 4.4.1.1
   H2O + L-cystathionine dizwitterion <-> NH4(+) + 2-oxobutanoate + L-cysteine zwitterion  (intracellular)
   Genes: MetaCyc_GCS4_304_MONOMER

42. Creatine amidinohydrolase, EC 3.5.3.3
   H2O + creatine zwitterion <-> urea + sarcosine  (intracellular)
   Genes: MetaCyc_GCS4_2498_MONOMER

Genes: Snov_0264, Snov_0324, MetaCyc_GCS4_267_MONOMER, MetaCyc_GCS4_330_MONOMER, Snov_0522, Snov_3029, MetaCyc_GCS4_3062_MONOMER, Snov_3030, MetaCyc_GCS4_2077_MONOMER, MetaCyc_GCS4_3063_MONOMER, MetaCyc_GCS4_4329_MONOMER, MetaCyc_GCS4_4378_MONOMER, Snov_2530, Snov_1652, MetaCyc_GCS4_2562_MONOMER, Snov_0173, Snov_3003, MetaCyc_GCS4_3036_MONOMER, Snov_3710, Snov_2723, MetaCyc_GCS4_774_MONOMER, MetaCyc_GCS4_2756_MONOMER, Snov_3004, MetaCyc_GCS4_3037_MONOMER, Snov_0463, Snov_0464, Snov_0465, Snov_0466, Snov_1227, Snov_3007, Snov_3008, Snov_3009, Snov_3010, MetaCyc_GCS4_470_MONOMER, MetaCyc_GCS4_471_MONOMER, MetaCyc_GCS4_473_MONOMER, MetaCyc_GCS4_3040_MONOMER, MetaCyc_GCS4_3041_MONOMER, MetaCyc_GCS4_3042_MONOMER, MetaCyc_GCS4_3043_MONOMER, MetaCyc_GCS4_1238_MONOMER, Snov_3118, MetaCyc_GCS4_3152_MONOMER, MetaCyc_GCS4_429_MONOMER, MetaCyc_GCS4_1672_MONOMER, Snov_1529, Snov_1644, Snov_2113, Snov_2638, MetaCyc_GCS4_1664_MONOMER, MetaCyc_GCS4_3755_MONOMER, Snov_0592, MetaCyc_GCS4_600_MONOMER, Snov_2825, MetaCyc_GCS4_2858_MONOMER, Snov_3011, MetaCyc_GCS4_3044_MONOMER, Snov_3087, MetaCyc_GCS4_3121_MONOMER, Snov_0094, Snov_1365, MetaCyc_GCS4_1376_MONOMER, Snov_3093, Snov_3108, Snov_4156, Snov_0241, MetaCyc_GCS4_3142_MONOMER, Snov_1791, Snov_3303, Snov_0925, MetaCyc_GCS4_935_MONOMER, Snov_3924, Snov_3925, MetaCyc_GCS4_3974_MONOMER, MetaCyc_GCS4_3973_MONOMER, Snov_2320, MetaCyc_GCS4_2635_MONOMER, MetaCyc_GCS4_304_MONOMER, MetaCyc_GCS4_2029_MONOMER, MetaCyc_GCS4_2498_MONOMER, MetaCyc_GCS4_1931_MONOMER